AGORA2 Salmonella enterica subsp enterica serovar Typhimurium str STm12: Vitamin B12 metabolism
Organism: Salmonella enterica subsp enterica serovar Typhimurium str STm12
36 reactions and 30 genes.

- ATP + Cobinamide + H+ ⇌ Adenosyl cobinamide + triphosphate(5-) in the cytosol. Cobinamide adenyltransferase (EC 2.5.1.17), encoded by B580_RS40185.
- Adenosyl cobinamide + ATP → Adenosyl cobinamide phosphate + ADP + H+ in the cytosol. Adenosyl cobinamide kinase (EC 2.7.1.156), encoded by B580_RS31775 or (B580_RS41745 or WP_000951812.1).
- Adenosyl cobinamide phosphate + GTP + H+ → Adenosine-GDP-cobinamide + Diphosphate in the cytosol. Adenosyl cobinamide phosphate guanyltransferase (EC 2.7.1.156), encoded by 1218152.3.2137_35.peg.
- Adenosine-GDP-cobinamide + N1-(alpha-D-ribosyl)-5,6-dimethylbenzimidazole → Adenosylcobalamin + GMP + H+ in the cytosol. Adenosylcobalamin 5-phosphate synthase (EC 3.1.3.73), encoded by 1218152.3.2136_37.peg.
- Adenosyl cobinamide + GTP → Adenosyl cobinamide phosphate + GDP + H+ in the cytosol. Adenosyl cobinamide kinase (GTP) (EC 2.7.1.156), encoded by B580_RS31775 or (B580_RS41745 or WP_000951812.1).
- 2 Cob(I)alamin + H+ + NAD+ ⇌ 2 Cob(II)alamin + NADH in the cytosol. NADH cobIIalamin oxidoreductase (EC 1.16.1.4), encoded by B580_RS31600.
- S-Adenosyl-L-methionine + cobalt-precorrin 3 → S-Adenosyl-L-homocysteine + cobalt-precorrin 4 in the cytosol. precorrin-3B C17-methyltransferase (EC 2.1.1.131), encoded by 1218152.3.2146_9_24.peg or 1218152.3.2147_9.peg.
- S-Adenosyl-L-methionine + Precorrin 1 ⇌ S-Adenosyl-L-homocysteine + dihydrosirohydrochlorin in the cytosol. S adenosyl L methionine precorrin 1 C methyltransferase, encoded by B580_RS50010.
- S-Adenosyl-L-methionine + Uroporphyrinogen III ⇌ S-Adenosyl-L-homocysteine + H+ + Precorrin 1 in the cytosol. S adenosyl L methionine uroporphyrinogen III C methyltransferase, encoded by B580_RS50010.
- S-Adenosyl-L-methionine + dihydrosirohydrochlorin → S-Adenosyl-L-homocysteine + H+ + Precorrin 3 A in the cytosol. precorrin-2 C20-methyltransferase (EC 2.1.1.130), encoded by 1218152.3.2143.peg.
- dihydrosirohydrochlorin + NAD+ → H+ + NADH + sirohydrochlorin in the cytosol. sirohydrochlorin dehydrogenase (NAD) (EC 1.3.1.76, 2.1.1.107), encoded by 1218152.3.3591_1.peg or 1218152.3.3591_1.peg.
- Co2+ + sirohydrochlorin → cobalt-precorrin 2 + H+ in the cytosol. sirohydrochlorin cobaltochelatase, irreversible (EC 4.99.1.3), encoded by 1218152.3.2144_3.peg.
- Fe2+ + sirohydrochlorin → 3 H+ + Siroheme in the cytosol. sirohydrochlorin ferrochelatase (EC 2.1.1.107, 1.3.1.76, 4.99.1.4), encoded by B580_RS50010 or B580_RS31740.
- S-Adenosyl-L-methionine + cobalt-precorrin 4 → S-Adenosyl-L-homocysteine + cobalt-precorrin 5 + H+ in the cytosol. precorrin-4 C11-methyltransferase (EC 2.1.1.133), no gene assigned.
- S-Adenosyl-L-methionine + cobalt-precorrin 5 + H2O → Acetaldehyde + S-Adenosyl-L-homocysteine + cobalt-precorrin 6 + H+ in the cytosol. precorrin-5 C1-methyltransferase (EC 2.1.1.-), no gene assigned.
- cobalt-precorrin 6 + H+ + NADPH → cobalt-dihydro-precorrin 6 + NADP+ in the cytosol. precorrin-6A reductase (EC 1.3.1.54), encoded by 1218152.3.2145_15.peg.
- 2 S-Adenosyl-L-methionine + cobalt-dihydro-precorrin 6 → 2 S-Adenosyl-L-homocysteine + CO2 + cobalt-precorrin 8 + H+ in the cytosol. precorrin-6Y C5,15-methyltransferase (decarboxylating) (EC 2.1.1.132), encoded by 1218152.3.2150_21.peg.
- cobalt-precorrin 8 ⇌ Cobyrinate in the cytosol. precorrin-8X methylmutase (EC 5.4.1.2), encoded by 1218152.3.2146_9_24.peg or 1218152.3.2152_24.peg.
- 2 ATP + Cobyrinate + 2 L-glutamine + H2O → 2 ADP + Cob(II)yrinate a,c diamide + 2 L-glutamate + H+ + Diphosphate in the cytosol. Cob(II)yrinate a,c-diamide synthase (glutamine-hydrolysing) (EC 6.3.1.-), encoded by 1218152.3.2154_27.peg.
- 2 Cob(II)yrinate a,c diamide + NADH → 2 Cob(I)yrinate a,c diamide + H+ + NAD+ in the cytosol. cob(II)yrinic acid a,c-diamide reductase (EC 1.16.8.1), no gene assigned.
- ATP + Cob(I)yrinate a,c diamide + H+ → Adenosyl cobyrinate diamide + triphosphate(5-) in the cytosol. cob(I)yrinic acid a,c-diamide adenosyltransferase (EC 2.5.1.17), encoded by 1218152.3.1761_31.peg or 1218152.3.2169_31.peg.
- Adenosyl cobyrinate diamide + 4 ATP + 4 L-glutamine + 4 H2O → adenosyl-cobyric acid + 4 ADP + 4 L-glutamate + 4 H+ + 4 phosphate in the cytosol. adenosylcobyric acid synthase (glutamine-hydrolysing) (EC 6.3.5.10), encoded by 1218152.3.2138.peg.
- adenosyl-cobyric acid + 1-Aminopropan-2-ol + ATP → Adenosyl cobinamide + ADP + H+ + phosphate in the cytosol. adenosylcobinamide-phosphate synthase (EC 6.3.1.10), encoded by 1218152.3.1180.peg.
- adenosyl-cobyric acid + D-1-Aminopropan-2-ol O-phosphate + ATP → Adenosyl cobinamide phosphate + ADP + H+ + phosphate in the cytosol. adenosylcobinamide-phosphate synthase (EC 6.3.1.10), encoded by 1218152.3.2153.peg.
- S-Adenosyl-L-methionine + Cobalt-precorrin-5b → S-Adenosyl-L-homocysteine + cobalt-precorrin 6 in the cytosol. Precorrin-5 C1-methyltransferase, step 2, encoded by 1218152.3.2151_13.peg.
- 2 S-Adenosyl-L-methionine + Coproporphyrinogen III → 2 CO2 + 2 5-Deoxyadenosine + 2 L-methionine + Protoporphyrinogen IX in the cytosol. Oxygen Independent coproporphyrinogen-III oxidase (EC 1.3.99.22), encoded by B580_RS47725.
- 3 Fumarate + Protoporphyrinogen IX → Protoporphyrin + 3 Succinate in the cytosol. protoporphyrinogen oxidase (anaerobic) (EC 1.3.3.4), encoded by B580_RS35950.
- ATP + L-threonine → ADP + H+ + L-Threonine O-3-phosphate in the cytosol. L threonine kinase (EC 2.7.1.177), no gene assigned.
- H+ + L-Threonine O-3-phosphate → D-1-Aminopropan-2-ol O-phosphate + CO2 in the cytosol. threonine-phosphate decarboxylase (EC 4.1.1.81), encoded by 1218152.3.690.peg.
- S-Adenosyl-L-methionine + Precorrin 3B → S-Adenosyl-L-homocysteine + 3 H+ + Precorrin 4 in the cytosol. precorrin-3B C17-methyltransferase (EC 2.1.1.131), encoded by 1218152.3.2146_9_24.peg or 1218152.3.2147_9.peg.
- S-Adenosyl-L-methionine + Precorrin 4 → S-Adenosyl-L-homocysteine + H+ + Precorrin 5 in the cytosol. precorrin-4 C11-methyltransferase (EC 2.1.1.133), encoded by 1218152.3.2148.peg.
- H+ + NADPH + Precorrin 6A → NADP+ + Precorrin 6B in the cytosol. precorrin-6A reductase (EC 1.3.1.54), encoded by 1218152.3.2145_15.peg.
- 2 S-Adenosyl-L-methionine + Precorrin 6B → 2 S-Adenosyl-L-homocysteine + CO2 + 2 H+ + Precorrin 8 in the cytosol. precorrin-6Y C5,15-methyltransferase (decarboxylating) (EC 2.1.1.132), encoded by 1218152.3.2149_17.peg.
- H+ + Precorrin 8 → Hydrogenobyrinate in the cytosol. precorrin-8X methylmutase (EC 5.4.1.2), encoded by 1218152.3.2146_9_24.peg or 1218152.3.2152_24.peg.
- 2 ATP + 2 L-glutamine + H2O + Hydrogenobyrinate → 2 ADP + 2 L-glutamate + H+ + Hydrogenobyrinate a,c diamide + Diphosphate in the cytosol. Hydrogenobyrinate  <=> Hydrogenobyrinate a,c diamide (EC 6.3.5.9, 6.3.5.11), encoded by 1218152.3.2154_27.peg.
- N1-(5-Phospho-alpha-D-ribosyl)-5,6-dimethylbenzimidazole + H2O → phosphate + N1-(alpha-D-ribosyl)-5,6-dimethylbenzimidazole in the cytosol. alpha-ribazole 5-phosphate phosphatase (EC 3.1.3.-), encoded by B580_RS32505.

Genes: 1218152.3.2137_35.peg, 1218152.3.1180.peg, 1218152.3.2153.peg, 1218152.3.2138.peg, B580_RS31775, B580_RS41745, WP_000951812.1, 1218152.3.2136_37.peg, B580_RS40185, B580_RS31600, 1218152.3.2146_9_24.peg, 1218152.3.2147_9.peg, 1218152.3.2151_13.peg, 1218152.3.2150_21.peg, 1218152.3.2145_15.peg, 1218152.3.2152_24.peg, B580_RS47725, 1218152.3.1761_31.peg, 1218152.3.2169_31.peg, 1218152.3.2154_27.peg, B580_RS50010, 1218152.3.2148.peg, 1218152.3.2143.peg, 1218152.3.2149_17.peg, B580_RS35950, B580_RS32505, 1218152.3.2144_3.peg, 1218152.3.3591_1.peg, B580_RS31740, 1218152.3.690.peg